Cardiolipin Biosynthesis CL(16:0/18:2(9Z,12Z)/18:1(9Z)/18:0) (SMP0206548)

Organism: Homo sapiens
Category: Metabolite Pathway / Metabolic

Summary:
Cardiolipin (CL) is an important component of the inner mitochondrial membrane where it constitutes about 20% of the total lipid composition. It is essential for the optimal function of numerous enzymes that are involved in mitochondrial energy metabolism (Wikipedia). Cardiolipin biosynthesis occurs mainly in the mitochondria, but there also exists an alternative synthesis route for CDP-diacylglycerol that takes place in the endoplasmic reticulum. This second route may supplement this pathway. All membrane-localized enzymes are coloured dark green in the image. First, dihydroxyacetone phosphate (or glycerone phosphate) from glycolysis is used by the cytosolic enzyme glycerol-3-phosphate dehydrogenase [NAD(+)] to synthesize sn-glycerol 3-phosphate. Second, the mitochondrial outer membrane enzyme glycerol-3-phosphate acyltransferase esterifies an acyl-group to the sn-1 position of sn-glycerol 3-phosphate to form 1-acyl-sn-glycerol 3-phosphate (lysophosphatidic acid or LPA). Third, the enzyme 1-acyl-sn-glycerol-3-phosphate acyltransferase converts LPA into phosphatidic acid (PA or 1,2-diacyl-sn-glycerol 3-phosphate) by esterifying an acyl-group to the sn-2 position of the glycerol backbone. PA is then transferred to the inner mitochondrial membrane to continue cardiolipin synthesis. Fourth, magnesium-dependent phosphatidate cytidylyltransferase catalyzes the conversion of PA into CDP-diacylglycerol. Fifth, CDP-diacylglycerol--glycerol-3-phosphate 3-phosphatidyltransferase synthesizes phosphatidylglycerophosphate (PGP). Sixth, phosphatidylglycerophosphatase and protein-tyrosine phosphatase dephosphorylates PGP to form phosphatidylglycerol (PG). Last, cardiolipin synthase catalyzes the synthesis of cardiolipin by transferring a phosphatidyl group from a second CDP-diacylglycerol to PG. It requires a divalent metal cation cofactor.

Reactions among these elements:
1. Dihydroxyacetone phosphate + NADH => Glycerol 3-phosphate + NAD; enzyme: Glycerol-3-phosphate dehydrogenase [NAD(+)], cytoplasmic (GPD1)
2. LysoPA(16:0/0:0) + Linoleoyl-CoA => PA(16:0/18:2(9Z,12Z)) + Coenzyme A; enzyme: 1-Acyl-sn-glycerol-3-phosphate acyltransferase epsilon (AGPAT5)
3. Cytidine triphosphate + PA(16:0/18:2(9Z,12Z)) => Pyrophosphate + CDP-DG(16:0/18:2(9Z,12Z)); enzyme: Phosphatidate cytidylyltransferase 2 (CDS2)
4. CDP-DG(16:0/18:2(9Z,12Z)) + Glycerol 3-phosphate => PGP(16:0/18:2(9Z,12Z)) + Cytidine monophosphate; enzyme: CDP-diacylglycerol--glycerol-3-phosphate 3-phosphatidyltransferase, mitochondrial (PGS1)

Proteins:
Glycerol-3-phosphate dehydrogenase [NAD(+)], cytoplasmic (GPD1, P21695); 1-Acyl-sn-glycerol-3-phosphate acyltransferase epsilon (AGPAT5, Q9NUQ2); Phosphatidate cytidylyltransferase 2 (CDS2, O95674); CDP-diacylglycerol--glycerol-3-phosphate 3-phosphatidyltransferase, mitochondrial (PGS1, Q32NB8); Phosphatidylglycerophosphatase and protein-tyrosine phosphatase 1 (PTPMT1, Q8WUK0); Cardiolipin synthase (CRLS1, Q9UJA2); Glycerol-3-phosphate acyltransferase

Genes in the diagram:
GPAM

Metabolites:
CDP-DG(16:0/18:2(9Z,12Z)); CDP-DG(18:1(9Z)/18:0); Coenzyme A; Cytidine monophosphate; Cytidine triphosphate; Dihydroxyacetone phosphate; Glycerol 3-phosphate; Hydrogen Ion; Linoleoyl-CoA; LysoPA(16:0/0:0); NAD; NADH; PA(16:0/18:2(9Z,12Z)); PG(16:0/16:0); PGP(16:0/18:2(9Z,12Z)); Phosphate; Pyrophosphate; Water

References:
PMID 16678169, PMID 21173190, PMID 22409430, PMID 18238778, PMID 24549054, PMID 7772607, PMID 14702039, PMID 17974005